A KEGG organism pathway
Organism: Stutzerimonas stutzeri RCH2 (Prokaryotes > Bacteria > other Gammaproteobacteria > Stutzerimonas)
The steps and any description are KEGG's general ones. This genome's genes are matched to them by orthology.

Reaction sequence 1:
1. Pyruvate => (S)-2-Acetolactate. (S)-2-Acetolactate + CO2 <=> 2 Pyruvate (R00226, EC 2.2.1.6). Catalysed by acetolactate synthase I/II/III large subunit: Psest_1036; acetolactate synthase I/III small subunit: Psest_1037.
2. (S)-2-Acetolactate <=> 3-Hydroxy-3-methyl-2-oxobutanoic acid (R05071, EC 1.1.1.86). Catalysed by ketol-acid reductoisomerase: Psest_1038.
3. 3-Hydroxy-3-methyl-2-oxobutanoic acid => (R)-2,3-Dihydroxy-3-methylbutanoate. (R)-2,3-Dihydroxy-3-methylbutanoate + NADP+ <=> 3-Hydroxy-3-methyl-2-oxobutanoic acid + NADPH + H+ (R04440, EC 1.1.1.86). Catalysed by ketol-acid reductoisomerase: Psest_1038.
  Alternative to steps 2-3: (S)-2-Acetolactate => (R)-2,3-Dihydroxy-3-methylbutanoate. (R)-2,3-Dihydroxy-3-methylbutanoate + NADP+ <=> (S)-2-Acetolactate + NADPH + H+ (R04439, EC 1.1.1.86). Catalysed by ketol-acid reductoisomerase: Psest_1038.
4. (R)-2,3-Dihydroxy-3-methylbutanoate => 3-Methyl-2-oxobutanoic acid. (R)-2,3-Dihydroxy-3-methylbutanoate <=> 3-Methyl-2-oxobutanoic acid + H2O (R04441, EC 4.2.1.9). Catalysed by dihydroxy-acid dehydratase: Psest_0234.
5. 3-Methyl-2-oxobutanoic acid <=> L-Valine. L-Valine + 2-Oxoglutarate <=> 3-Methyl-2-oxobutanoic acid + L-Glutamate (R01214, EC 2.6.1.42). Catalysed by branched-chain amino acid aminotransferase: Psest_0450.
6. New starting compound: 2-Oxobutanoate => (S)-2-Aceto-2-hydroxybutanoate. Pyruvate + 2-Oxobutanoate <=> (S)-2-Aceto-2-hydroxybutanoate + CO2 (R08648, EC 2.2.1.6). Catalysed by acetolactate synthase I/II/III large subunit: Psest_1036; acetolactate synthase I/III small subunit: Psest_1037.
7. (S)-2-Aceto-2-hydroxybutanoate <=> (R)-3-Hydroxy-3-methyl-2-oxopentanoate (R05069, EC 1.1.1.86). Catalysed by ketol-acid reductoisomerase: Psest_1038.
8. (R)-3-Hydroxy-3-methyl-2-oxopentanoate => (R)-2,3-Dihydroxy-3-methylpentanoate. (R)-2,3-Dihydroxy-3-methylpentanoate + NADP+ <=> (R)-3-Hydroxy-3-methyl-2-oxopentanoate + NADPH + H+ (R05068, EC 1.1.1.86). Catalysed by ketol-acid reductoisomerase: Psest_1038.
9. (R)-2,3-Dihydroxy-3-methylpentanoate => (S)-3-Methyl-2-oxopentanoic acid. (R)-2,3-Dihydroxy-3-methylpentanoate <=> (S)-3-Methyl-2-oxopentanoic acid + H2O (R05070, EC 4.2.1.9). Catalysed by dihydroxy-acid dehydratase: Psest_0234.
10. (S)-3-Methyl-2-oxopentanoic acid <=> L-Isoleucine. L-Isoleucine + 2-Oxoglutarate <=> (S)-3-Methyl-2-oxopentanoic acid + L-Glutamate (R02199, EC 2.6.1.42). Catalysed by branched-chain amino acid aminotransferase: Psest_0450.

Reaction sequence 2:
1. L-Aspartate => 4-Phospho-L-aspartate. ATP + L-Aspartate <=> ADP + 4-Phospho-L-aspartate (R00480, EC 2.7.2.4). Catalysed by aspartate kinase: Psest_2988, Psest_4094.
2. 4-Phospho-L-aspartate => L-Aspartate 4-semialdehyde. L-Aspartate 4-semialdehyde + Orthophosphate + NADP+ <=> 4-Phospho-L-aspartate + NADPH + H+ (R02291, EC 1.2.1.11). Catalysed by aspartate-semialdehyde dehydrogenase: Psest_2588.
3. L-Aspartate 4-semialdehyde => (2S,4S)-4-Hydroxy-2,3,4,5-tetrahydrodipicolinate. L-Aspartate 4-semialdehyde + Pyruvate <=> (2S,4S)-4-Hydroxy-2,3,4,5-tetrahydrodipicolinate + H2O (R10147, EC 4.3.3.7). Catalysed by 4-hydroxy-tetrahydrodipicolinate synthase: Psest_1515.
4. (2S,4S)-4-Hydroxy-2,3,4,5-tetrahydrodipicolinate => 2,3,4,5-Tetrahydrodipicolinate. 2,3,4,5-Tetrahydrodipicolinate + NAD+ + H2O <=> (2S,4S)-4-Hydroxy-2,3,4,5-tetrahydrodipicolinate + NADH + H+ (R04198, EC 1.17.1.8). Catalysed by 4-hydroxy-tetrahydrodipicolinate reductase: Psest_0966. Alternatively: 2,3,4,5-Tetrahydrodipicolinate + NADP+ + H2O <=> (2S,4S)-4-Hydroxy-2,3,4,5-tetrahydrodipicolinate + NADPH + H+ (R04199, EC 1.17.1.8). Catalysed by 4-hydroxy-tetrahydrodipicolinate reductase: Psest_0966.
5. 2,3,4,5-Tetrahydrodipicolinate => N-Succinyl-2-L-amino-6-oxoheptanedioate. Succinyl-CoA + 2,3,4,5-Tetrahydrodipicolinate + H2O <=> CoA + N-Succinyl-2-L-amino-6-oxoheptanedioate (R04365, EC 2.3.1.117). Catalysed by 2,3,4,5-tetrahydropyridine-2,6-dicarboxylate N-succinyltransferase: Psest_1465.
6. N-Succinyl-2-L-amino-6-oxoheptanedioate => N-Succinyl-LL-2,6-diaminoheptanedioate. N-Succinyl-LL-2,6-diaminoheptanedioate + 2-Oxoglutarate <=> N-Succinyl-2-L-amino-6-oxoheptanedioate + L-Glutamate (R04475, EC 2.6.1.17). Catalysed by N-succinyldiaminopimelate aminotransferase: Psest_1470.
7. N-Succinyl-LL-2,6-diaminoheptanedioate => LL-2,6-Diaminoheptanedioate. N-Succinyl-LL-2,6-diaminoheptanedioate + H2O <=> Succinate + LL-2,6-Diaminoheptanedioate (R02734, EC 3.5.1.18). Catalysed by succinyl-diaminopimelate desuccinylase: Psest_1618.
8. LL-2,6-Diaminoheptanedioate <=> meso-2,6-Diaminoheptanedioate (R02735, EC 5.1.1.7). Catalysed by diaminopimelate epimerase: Psest_3765.
9. meso-2,6-Diaminoheptanedioate => L-Lysine. meso-2,6-Diaminoheptanedioate <=> L-Lysine + CO2 (R00451, EC 4.1.1.20). Catalysed by diaminopimelate decarboxylase: Psest_3764.

Reaction sequence 3:
1. Phosphoenolpyruvate + D-Erythrose 4-phosphate => 2-Dehydro-3-deoxy-D-arabino-heptonate 7-phosphate. Phosphoenolpyruvate + D-Erythrose 4-phosphate + H2O <=> 2-Dehydro-3-deoxy-D-arabino-heptonate 7-phosphate + Orthophosphate (R01826, EC 2.5.1.54). Catalysed by 3-deoxy-7-phosphoheptulonate synthase: Psest_1801, Psest_2331, Psest_3030.
2. 2-Dehydro-3-deoxy-D-arabino-heptonate 7-phosphate => 3-Dehydroquinate. 2-Dehydro-3-deoxy-D-arabino-heptonate 7-phosphate <=> 3-Dehydroquinate + Orthophosphate (R03083, EC 4.2.3.4). Catalysed by 3-dehydroquinate synthase: Psest_3713.
3. 3-Dehydroquinate => 3-Dehydroshikimate. 3-Dehydroquinate <=> 3-Dehydroshikimate + H2O (R03084, EC 4.2.1.10). Catalysed by 3-dehydroquinate dehydratase II: Psest_1021.
4. 3-Dehydroshikimate => Shikimate. Shikimate + NADP+ <=> 3-Dehydroshikimate + NADPH + H+ (R02413, EC 1.1.1.25). Catalysed by shikimate dehydrogenase: Psest_0029.
5. Shikimate => Shikimate 3-phosphate. ATP + Shikimate <=> ADP + Shikimate 3-phosphate (R02412, EC 2.7.1.71). Catalysed by shikimate kinase: Psest_3714.
6. Shikimate 3-phosphate => 5-O-(1-Carboxyvinyl)-3-phosphoshikimate. Phosphoenolpyruvate + Shikimate 3-phosphate <=> Orthophosphate + 5-O-(1-Carboxyvinyl)-3-phosphoshikimate (R03460, EC 2.5.1.19). Catalysed by cyclohexadieny/prephenate dehydrogenase / 3-phosphoshikimate 1-carboxyvinyltransferase: Psest_1986.
7. 5-O-(1-Carboxyvinyl)-3-phosphoshikimate => Chorismate. 5-O-(1-Carboxyvinyl)-3-phosphoshikimate <=> Chorismate + Orthophosphate (R01714, EC 4.2.3.5). Catalysed by chorismate synthase: Psest_1903.

Reaction sequence 4 (genes listed for only part of it):
1. 5-Phospho-alpha-D-ribose 1-diphosphate => 1-(5-Phospho-D-ribosyl)-ATP. 1-(5-Phospho-D-ribosyl)-ATP + Diphosphate <=> ATP + 5-Phospho-alpha-D-ribose 1-diphosphate (R01071, EC 2.4.2.17). Catalysed by ATP phosphoribosyltransferase: Psest_3299; ATP phosphoribosyltransferase regulatory subunit: Psest_0687.
2. 1-(5-Phospho-D-ribosyl)-ATP => Phosphoribosyl-AMP. 1-(5-Phospho-D-ribosyl)-ATP + H2O <=> Phosphoribosyl-AMP + Diphosphate (R04035, EC 3.6.1.31). Catalysed by phosphoribosyl-ATP pyrophosphohydrolase: Psest_3944.
3. Phosphoribosyl-AMP => 5-(5-Phospho-D-ribosylaminoformimino)-1-(5-phosphoribosyl)-imidazole-4-carboxamide. Phosphoribosyl-AMP + H2O <=> 5-(5-Phospho-D-ribosylaminoformimino)-1-(5-phosphoribosyl)-imidazole-4-carboxamide (R04037, EC 3.5.4.19). Catalysed by phosphoribosyl-AMP cyclohydrolase: Psest_3943.
4. 5-(5-Phospho-D-ribosylaminoformimino)-1-(5-phosphoribosyl)-imidazole-4-carboxamide <=> N-(5'-Phospho-D-1'-ribulosylformimino)-5-amino-1-(5''-phospho-D-ribosyl)-4-imidazolecarboxamide (R04640, EC 5.3.1.16). Catalysed by phosphoribosylformimino-5-aminoimidazole carboxamide ribotide isomerase: Psest_0155.
5. N-(5'-Phospho-D-1'-ribulosylformimino)-5-amino-1-(5''-phospho-D-ribosyl)-4-imidazolecarboxamide => D-erythro-1-(Imidazol-4-yl)glycerol 3-phosphate. N-(5'-Phospho-D-1'-ribulosylformimino)-5-amino-1-(5''-phospho-D-ribosyl)-4-imidazolecarboxamide + L-Glutamine <=> D-erythro-1-(Imidazol-4-yl)glycerol 3-phosphate + 1-(5'-Phosphoribosyl)-5-amino-4-imidazolecarboxamide + L-Glutamate (R04558, EC 4.3.2.10). Catalysed by imidazole glycerol-phosphate synthase subunit HisF: Psest_0156; imidazole glycerol-phosphate synthase subunit HisH: Psest_0153.
6. D-erythro-1-(Imidazol-4-yl)glycerol 3-phosphate => 3-(Imidazol-4-yl)-2-oxopropyl phosphate. D-erythro-1-(Imidazol-4-yl)glycerol 3-phosphate <=> 3-(Imidazol-4-yl)-2-oxopropyl phosphate + H2O (R03457, EC 4.2.1.19). Catalysed by imidazoleglycerol-phosphate dehydratase: Psest_0152.
7. 3-(Imidazol-4-yl)-2-oxopropyl phosphate => L-Histidinol phosphate. L-Histidinol phosphate + 2-Oxoglutarate <=> 3-(Imidazol-4-yl)-2-oxopropyl phosphate + L-Glutamate (R03243, EC 2.6.1.9). Catalysed by histidinol-phosphate aminotransferase: Psest_1985, Psest_3297.
8. L-Histidinol phosphate => L-Histidinol. Reaction R03013. No gene is listed for this step.
9. L-Histidinol => L-Histidinal. L-Histidinol + NAD+ <=> L-Histidinal + NADH + H+ (R03012, EC 1.1.1.23). Catalysed by histidinol dehydrogenase: Psest_3298.
10. L-Histidinal => L-Histidine. L-Histidinal + H2O + NAD+ <=> L-Histidine + NADH + H+ (R01163, EC 1.1.1.23). Catalysed by histidinol dehydrogenase: Psest_3298.

Reaction sequence 5:
1. Chorismate => Anthranilate. Chorismate + Ammonia <=> Anthranilate + Pyruvate + H2O (R00985, EC 4.1.3.27). Catalysed by anthranilate synthase component I: Psest_3650; anthranilate synthase component II: Psest_3649. Alternatively: Chorismate + L-Glutamine <=> Anthranilate + Pyruvate + L-Glutamate (R00986, EC 4.1.3.27). Catalysed by anthranilate synthase component I: Psest_3650; anthranilate synthase component II: Psest_3649.
2. Anthranilate => N-(5-Phospho-D-ribosyl)anthranilate. N-(5-Phospho-D-ribosyl)anthranilate + Diphosphate <=> Anthranilate + 5-Phospho-alpha-D-ribose 1-diphosphate (R01073, EC 2.4.2.18). Catalysed by anthranilate phosphoribosyltransferase: Psest_3648.
3. N-(5-Phospho-D-ribosyl)anthranilate <=> 1-(2-Carboxyphenylamino)-1-deoxy-D-ribulose 5-phosphate (R03509, EC 5.3.1.24). Catalysed by phosphoribosylanthranilate isomerase: Psest_2584.
4. 1-(2-Carboxyphenylamino)-1-deoxy-D-ribulose 5-phosphate => Indoleglycerol phosphate. 1-(2-Carboxyphenylamino)-1-deoxy-D-ribulose 5-phosphate <=> Indoleglycerol phosphate + CO2 + H2O (R03508, EC 4.1.1.48). Catalysed by indole-3-glycerol phosphate synthase: Psest_3647.
5. Indoleglycerol phosphate => L-Tryptophan. L-Serine + Indoleglycerol phosphate <=> L-Tryptophan + D-Glyceraldehyde 3-phosphate + H2O (R02722, EC 4.2.1.20). Catalysed by tryptophan synthase alpha chain: Psest_0062; tryptophan synthase beta chain: Psest_0063, Psest_2636.

Reaction sequence 6:
1. Glycerone phosphate <=> D-Glyceraldehyde 3-phosphate. D-Glyceraldehyde 3-phosphate <=> Glycerone phosphate (R01015, EC 5.3.1.1). Catalysed by triosephosphate isomerase (TIM): Psest_0975.
2. D-Glyceraldehyde 3-phosphate <=> 3-Phospho-D-glyceroyl phosphate. D-Glyceraldehyde 3-phosphate + Orthophosphate + NAD+ <=> 3-Phospho-D-glyceroyl phosphate + NADH + H+ (R01061, EC 1.2.1.12). Catalysed by glyceraldehyde 3-phosphate dehydrogenase (phosphorylating): Psest_1654, Psest_3784.
3. 3-Phospho-D-glyceroyl phosphate <=> 3-Phospho-D-glycerate. ATP + 3-Phospho-D-glycerate <=> ADP + 3-Phospho-D-glyceroyl phosphate (R01512, EC 2.7.2.3). Catalysed by phosphoglycerate kinase: Psest_0330.
4. 3-Phospho-D-glycerate <=> 2-Phospho-D-glycerate. 2-Phospho-D-glycerate <=> 3-Phospho-D-glycerate (R01518, EC 5.4.2.12). Catalysed by 2,3-bisphosphoglycerate-independent phosphoglycerate mutase: Psest_0162.
5. 2-Phospho-D-glycerate <=> Phosphoenolpyruvate. 2-Phospho-D-glycerate <=> Phosphoenolpyruvate + H2O (R00658, EC 4.2.1.11). Catalysed by enolase 1/2/3: Psest_2822.
6. Phosphoenolpyruvate => Pyruvate. ATP + Pyruvate <=> ADP + Phosphoenolpyruvate (R00200, EC 2.7.1.40). Catalysed by pyruvate kinase: Psest_1177, Psest_3190.

Reaction sequence 7:
1. L-Aspartate => 4-Phospho-L-aspartate. Reaction R00480 (Psest_2988, Psest_4094), as in step 1 of reaction sequence 2.
2. 4-Phospho-L-aspartate => L-Aspartate 4-semialdehyde. Reaction R02291 (Psest_2588), as in step 2 of reaction sequence 2.
3. L-Aspartate 4-semialdehyde => L-Homoserine. L-Homoserine + NAD+ <=> L-Aspartate 4-semialdehyde + NADH + H+ (R01773, EC 1.1.1.3). Catalysed by homoserine dehydrogenase: Psest_3126. Alternatively: L-Homoserine + NADP+ <=> L-Aspartate 4-semialdehyde + NADPH + H+ (R01775, EC 1.1.1.3). Catalysed by homoserine dehydrogenase: Psest_3126.
4. L-Homoserine => O-Phospho-L-homoserine. ATP + L-Homoserine <=> ADP + O-Phospho-L-homoserine (R01771, EC 2.7.1.39). Catalysed by phosphoserine / homoserine phosphotransferase: Psest_2327; homoserine kinase type II: Psest_4221.
5. O-Phospho-L-homoserine => L-Threonine. O-Phospho-L-homoserine + H2O <=> L-Threonine + Orthophosphate (R01466, EC 4.2.3.1). Catalysed by threonine synthase: Psest_3125.

Reaction sequence 8:
1. D-Fructose 6-phosphate + D-Glyceraldehyde 3-phosphate <=> D-Erythrose 4-phosphate + D-Xylulose 5-phosphate (R01067, EC 2.2.1.1). Catalysed by transketolase: Psest_0328.
2. D-Erythrose 4-phosphate + D-Fructose 6-phosphate <=> Sedoheptulose 7-phosphate + D-Glyceraldehyde 3-phosphate. Sedoheptulose 7-phosphate + D-Glyceraldehyde 3-phosphate <=> D-Erythrose 4-phosphate + D-Fructose 6-phosphate (R08575, EC 2.2.1.2). Catalysed by transaldolase: Psest_2708.
3. Sedoheptulose 7-phosphate + D-Glyceraldehyde 3-phosphate <=> D-Ribose 5-phosphate + D-Xylulose 5-phosphate (R01641, EC 2.2.1.1). Catalysed by transketolase: Psest_0328.
4. D-Xylulose 5-phosphate <=> D-Ribulose 5-phosphate. D-Ribulose 5-phosphate <=> D-Xylulose 5-phosphate (R01529, EC 5.1.3.1). Catalysed by ribulose-phosphate 3-epimerase: Psest_3652.
5. D-Ribulose 5-phosphate <=> D-Ribose 5-phosphate. D-Ribose 5-phosphate <=> D-Ribulose 5-phosphate (R01056, EC 5.3.1.6). Catalysed by ribose 5-phosphate isomerase A: Psest_3867.

Reaction sequence 9:
1. 3-Phospho-D-glycerate <=> 3-Phosphonooxypyruvate. 3-Phospho-D-glycerate + NAD+ <=> 3-Phosphonooxypyruvate + NADH + H+ (R01513, EC 1.1.1.95). Catalysed by D-3-phosphoglycerate dehydrogenase / 2-oxoglutarate reductase: Psest_3873.
2. 3-Phosphonooxypyruvate <=> O-Phospho-L-serine. O-Phospho-L-serine + 2-Oxoglutarate <=> 3-Phosphonooxypyruvate + L-Glutamate (R04173, EC 2.6.1.52). Catalysed by phosphoserine aminotransferase: Psest_1983, Psest_2281.
3. O-Phospho-L-serine => L-Serine. O-Phospho-L-serine + H2O <=> L-Serine + Orthophosphate (R00582, EC 3.1.3.3). Catalysed by phosphoserine phosphatase: Psest_0489; phosphoserine / homoserine phosphotransferase: Psest_2327.

Reaction sequence 10:
1. Chorismate <=> Prephenate (R01715, EC 5.4.99.5). Catalysed by chorismate mutase / prephenate dehydratase: Psest_1984.
2. Prephenate => Phenylpyruvate. Prephenate <=> Phenylpyruvate + H2O + CO2 (R01373, EC 4.2.1.51). Catalysed by chorismate mutase / prephenate dehydratase: Psest_1984.
3. Phenylpyruvate => L-Phenylalanine. L-Phenylalanine + 2-Oxoglutarate <=> Phenylpyruvate + L-Glutamate (R00694, EC 2.6.1.1, 2.6.1.57, 2.6.1.9). Catalysed by aspartate aminotransferase: Psest_0779; histidinol-phosphate aminotransferase: Psest_1985, Psest_3297; aromatic-amino-acid transaminase: Psest_1295.

Reaction sequence 11:
1. Chorismate => Prephenate. Reaction R01715 (Psest_1984), as in step 1 of reaction sequence 10.
2. Prephenate => L-Arogenate. Oxaloacetate + L-Arogenate <=> L-Aspartate + Prephenate (R01731, EC 2.6.1.57). Catalysed by aromatic-amino-acid transaminase: Psest_1295.
3. L-Arogenate => L-Tyrosine. L-Arogenate + NAD+ <=> L-Tyrosine + CO2 + NADH + H+ (R00732, EC 1.3.1.43). Catalysed by cyclohexadieny/prephenate dehydrogenase / 3-phosphoshikimate 1-carboxyvinyltransferase: Psest_1986.

Reaction sequence 12:
1. Oxaloacetate + Acetyl-CoA => Citrate. Citrate + CoA <=> Acetyl-CoA + H2O + Oxaloacetate (R00351, EC 2.3.3.1, 2.3.3.5). Catalysed by citrate synthase: Psest_2499; 2-methylcitrate synthase: Psest_2320.
2. Citrate => Isocitrate. Citrate <=> cis-Aconitate + H2O (R01325, EC 4.2.1.3). Catalysed by aconitate hydratase: Psest_2521; aconitate hydratase 2 / 2-methylisocitrate dehydratase: Psest_2309. Then: Isocitrate <=> cis-Aconitate + H2O (R01900, EC 4.2.1.3). Catalysed by aconitate hydratase: Psest_2521; aconitate hydratase 2 / 2-methylisocitrate dehydratase: Psest_2309. Alternatively: Citrate <=> Isocitrate (R01324, EC 4.2.1.3). Catalysed by aconitate hydratase: Psest_2521; aconitate hydratase 2 / 2-methylisocitrate dehydratase: Psest_2309.
3. Isocitrate => 2-Oxoglutarate. Isocitrate + NADP+ <=> Oxalosuccinate + NADPH + H+ (R01899, EC 1.1.1.42). Catalysed by isocitrate dehydrogenase: Psest_2023, Psest_2024. Then: Oxalosuccinate <=> 2-Oxoglutarate + CO2 (R00268, EC 1.1.1.42). Catalysed by isocitrate dehydrogenase: Psest_2023, Psest_2024. Alternatively: Isocitrate + NADP+ <=> 2-Oxoglutarate + CO2 + NADPH + H+ (R00267, EC 1.1.1.42). Catalysed by isocitrate dehydrogenase: Psest_2023, Psest_2024.

Reaction sequence 13:
1. L-Glutamate => L-Glutamyl 5-phosphate. ATP + L-Glutamate <=> ADP + L-Glutamyl 5-phosphate (R00239, EC 2.7.2.11). Catalysed by glutamate 5-kinase: Psest_3384.
2. L-Glutamyl 5-phosphate => L-Glutamate 5-semialdehyde. L-Glutamate 5-semialdehyde + Orthophosphate + NADP+ <=> L-Glutamyl 5-phosphate + NADPH + H+ (R03313, EC 1.2.1.41). Catalysed by glutamate-5-semialdehyde dehydrogenase: Psest_0508.
3. L-Glutamate 5-semialdehyde => (S)-1-Pyrroline-5-carboxylate. L-Glutamate 5-semialdehyde <=> (S)-1-Pyrroline-5-carboxylate + H2O (R03314). Non-enzymatic.
4. (S)-1-Pyrroline-5-carboxylate => L-Proline. L-Proline + NADP+ <=> (S)-1-Pyrroline-5-carboxylate + NADPH + H+ (R01251, EC 1.5.1.2). Catalysed by pyrroline-5-carboxylate reductase: Psest_0283.

Reaction sequence 14:
1. Carbamoyl phosphate + L-Ornithine => L-Citrulline. Carbamoyl phosphate + L-Ornithine <=> Orthophosphate + L-Citrulline (R01398, EC 2.1.3.3). Catalysed by ornithine carbamoyltransferase: Psest_0271, Psest_1291.
2. L-Citrulline + L-Aspartate => N-(L-Arginino)succinate. ATP + L-Citrulline + L-Aspartate <=> AMP + Diphosphate + N-(L-Arginino)succinate (R01954, EC 6.3.4.5). Catalysed by argininosuccinate synthase: Psest_3121.
3. N-(L-Arginino)succinate => L-Arginine + Fumarate. N-(L-Arginino)succinate <=> Fumarate + L-Arginine (R01086, EC 4.3.2.1). Catalysed by argininosuccinate lyase: Psest_3751.

Reaction sequence 15:
1. L-Serine => O-Acetyl-L-serine. L-Serine + Acetyl-CoA <=> O-Acetyl-L-serine + CoA (R00586, EC 2.3.1.30). Catalysed by serine O-acetyltransferase: Psest_1249, Psest_1267.
2. O-Acetyl-L-serine + Hydrogen sulfide => L-Cysteine. O-Acetyl-L-serine + Hydrogen sulfide <=> L-Cysteine + Acetate (R00897, EC 2.5.1.47). Catalysed by cysteine synthase: Psest_1855.

Reaction sequence 16 (genes listed for only part of it):
1. L-Aspartate => 4-Phospho-L-aspartate. Reaction R00480 (Psest_2988, Psest_4094), as in step 1 of reaction sequence 2.
2. 4-Phospho-L-aspartate => L-Aspartate 4-semialdehyde. Reaction R02291 (Psest_2588), as in step 2 of reaction sequence 2.
3. L-Aspartate 4-semialdehyde => L-Homoserine. Reaction R01773 (Psest_3126), as in step 3 of reaction sequence 7. Alternatively: Reaction R01775 (Psest_3126), as in step 3 of reaction sequence 7.
4. L-Homoserine => O-Succinyl-L-homoserine. Succinyl-CoA + L-Homoserine <=> CoA + O-Succinyl-L-homoserine (R01777, EC 2.3.1.46). Catalysed by homoserine O-acetyltransferase/O-succinyltransferase: Psest_0280, Psest_2366.
5. O-Succinyl-L-homoserine => L-Cystathionine. Reaction R03260. No gene is listed for this step.
6. From the product of step 3: L-Homoserine => O-Phospho-L-homoserine. Reaction R01771 (Psest_2327, Psest_4221), as in step 4 of reaction sequence 7.
7. O-Phospho-L-homoserine => L-Cystathionine. Reaction R13363. No gene is listed for this step.
8. L-Cystathionine => L-Homocysteine. Reaction R01286. No gene is listed for this step.
9. L-Homocysteine => L-Methionine. 5-Methyltetrahydrofolate + L-Homocysteine <=> Tetrahydrofolate + L-Methionine (R00946, EC 2.1.1.13). Catalysed by 5-methyltetrahydrofolate--homocysteine methyltransferase: Psest_2102. Alternatively: 5-Methyltetrahydropteroyltri-L-glutamate + L-Homocysteine <=> Tetrahydropteroyltri-L-glutamate + L-Methionine (R04405, EC 2.1.1.14). Catalysed by 5-methyltetrahydropteroyltriglutamate--homocysteine methyltransferase: Psest_1452.

Reaction sequence 17 (genes listed for only part of it):
1. L-Glutamate => N-Acetyl-L-glutamate. Acetyl-CoA + L-Glutamate <=> CoA + N-Acetyl-L-glutamate (R00259, EC 2.3.1.1). Catalysed by glutamate N-acetyltransferase / amino-acid N-acetyltransferase: Psest_1130; amino-acid N-acetyltransferase: Psest_4000.
2. N-Acetyl-L-glutamate => N-Acetyl-L-glutamate 5-phosphate. ATP + N-Acetyl-L-glutamate <=> ADP + N-Acetyl-L-glutamate 5-phosphate (R02649, EC 2.7.2.8). Catalysed by acetylglutamate kinase: Psest_3807.
3. N-Acetyl-L-glutamate 5-phosphate => N-Acetyl-L-glutamate 5-semialdehyde. N-Acetyl-L-glutamate 5-semialdehyde + Orthophosphate + NADP+ <=> N-Acetyl-L-glutamate 5-phosphate + NADPH + H+ (R03443, EC 1.2.1.38). Catalysed by N-acetyl-gamma-glutamyl-phosphate reductase: Psest_3639.
4. N-Acetyl-L-glutamate 5-semialdehyde => N-Acetylornithine. Reaction R02283. No gene is listed for this step.
5. N-Acetylornithine + Carbamoyl phosphate => N-Acetyl-L-citrulline. Reaction R07245. No gene is listed for this step.
6. N-Acetyl-L-citrulline => L-Citrulline. N-Acetyl-L-citrulline + H2O <=> Acetate + L-Citrulline (R09107, EC 3.5.1.16). Catalysed by acetylornithine deacetylase: Psest_4001.
7. L-Citrulline + L-Aspartate => N-(L-Arginino)succinate. Reaction R01954 (Psest_3121), as in step 2 of reaction sequence 14.
8. N-(L-Arginino)succinate => L-Arginine + Fumarate. Reaction R01086 (Psest_3751), as in step 3 of reaction sequence 14.

Reaction sequence 18 (genes listed for only part of it):
1. L-Glutamate => N-Acetyl-L-glutamate. Reaction R00259 (Psest_1130, Psest_4000), as in step 1 of reaction sequence 17.
2. N-Acetyl-L-glutamate => N-Acetyl-L-glutamate 5-phosphate. Reaction R02649 (Psest_3807), as in step 2 of reaction sequence 17.
3. N-Acetyl-L-glutamate 5-phosphate => N-Acetyl-L-glutamate 5-semialdehyde. Reaction R03443 (Psest_3639), as in step 3 of reaction sequence 17.
4. N-Acetyl-L-glutamate 5-semialdehyde => N-Acetylornithine. Reaction R02283. No gene is listed for this step.
5. N-Acetylornithine => L-Ornithine. N-Acetylornithine + H2O <=> Acetate + L-Ornithine (R00669, EC 3.5.1.16). Catalysed by acetylornithine deacetylase: Psest_4001. Alternatively: N-Acetylornithine + L-Glutamate <=> L-Ornithine + N-Acetyl-L-glutamate (R02282, EC 2.3.1.35). Catalysed by glutamate N-acetyltransferase / amino-acid N-acetyltransferase: Psest_1130.

Reaction sequence 19:
1. Chorismate => Prephenate. Reaction R01715 (Psest_1984), as in step 1 of reaction sequence 10.
2. Prephenate => 3-(4-Hydroxyphenyl)pyruvate. Prephenate + NAD+ <=> 3-(4-Hydroxyphenyl)pyruvate + CO2 + NADH + H+ (R01728, EC 1.3.1.12). Catalysed by cyclohexadieny/prephenate dehydrogenase / 3-phosphoshikimate 1-carboxyvinyltransferase: Psest_1986.
3. 3-(4-Hydroxyphenyl)pyruvate => L-Tyrosine. L-Tyrosine + 2-Oxoglutarate <=> 3-(4-Hydroxyphenyl)pyruvate + L-Glutamate (R00734, EC 2.6.1.1, 2.6.1.57, 2.6.1.9). Catalysed by aspartate aminotransferase: Psest_0779; histidinol-phosphate aminotransferase: Psest_1985, Psest_3297; aromatic-amino-acid transaminase: Psest_1295.

Reaction sequence 20 (genes listed for only part of it):
1. Pyruvate => (R)-2-Methylmalate. Reaction R07399. No gene is listed for this step.
2. (R)-2-Methylmalate => 2-Methylmaleate. (R)-2-Methylmalate <=> 2-Methylmaleate + H2O (R03896, EC 4.2.1.35). Catalysed by 3-isopropylmalate/(R)-2-methylmalate dehydratase large subunit: Psest_2591; 3-isopropylmalate/(R)-2-methylmalate dehydratase small subunit: Psest_2590.
3. 2-Methylmaleate => D-erythro-3-Methylmalate. 2-Methylmaleate + H2O <=> D-erythro-3-Methylmalate (R03898, EC 4.2.1.35). Catalysed by 3-isopropylmalate/(R)-2-methylmalate dehydratase large subunit: Psest_2591; 3-isopropylmalate/(R)-2-methylmalate dehydratase small subunit: Psest_2590.
4. D-erythro-3-Methylmalate => 2-Oxobutanoate. 2-Oxobutanoate + CO2 + NADH + H+ <=> D-erythro-3-Methylmalate + NAD+ (R00994, EC 1.1.1.85). Catalysed by 3-isopropylmalate dehydrogenase: Psest_2589.

Reaction sequence 21 (genes listed for only part of it):
1. D-Ribulose 5-phosphate + Formaldehyde <=> D-arabino-Hex-3-ulose 6-phosphate. Reaction R05338. No gene is listed for this step.
2. D-arabino-Hex-3-ulose 6-phosphate <=> D-Fructose 6-phosphate. Reaction R05339. No gene is listed for this step.
3. D-Fructose 6-phosphate <=> D-Fructose 1,6-bisphosphate. ATP + D-Fructose 6-phosphate <=> ADP + D-Fructose 1,6-bisphosphate (R00756, EC 2.7.1.11). Catalysed by 6-phosphofructokinase 2: Psest_1933.
4. D-Fructose 1,6-bisphosphate <=> D-Glyceraldehyde 3-phosphate. D-Fructose 1,6-bisphosphate <=> Glycerone phosphate + D-Glyceraldehyde 3-phosphate (R01068, EC 4.1.2.13). Catalysed by fructose-bisphosphate aldolase, class II: Psest_0333.

Further reactions:
  L-Threonine => 2-Oxobutanoate. L-Threonine <=> 2-Oxobutanoate + Ammonia (R00996, EC 4.3.1.19). Catalysed by threonine dehydratase: Psest_3866.
  L-Methionine => S-Adenosyl-L-methionine. Orthophosphate + Diphosphate + S-Adenosyl-L-methionine <=> ATP + L-Methionine + H2O (R00177, EC 2.5.1.6). Catalysed by S-adenosylmethionine synthetase: Psest_0323.
  L-Arogenate => L-Phenylalanine. L-Arogenate <=> L-Phenylalanine + H2O + CO2 (R00691, EC 4.2.1.51). Catalysed by chorismate mutase / prephenate dehydratase: Psest_1984.
  D-Ribose 5-phosphate => 5-Phospho-alpha-D-ribose 1-diphosphate. ATP + D-Ribose 5-phosphate <=> AMP + 5-Phospho-alpha-D-ribose 1-diphosphate (R01049, EC 2.7.6.1). Catalysed by ribose-phosphate pyrophosphokinase: Psest_1106, Psest_2222, Psest_3524.
  L-Aspartate 4-semialdehyde => L-2,4-Diaminobutanoate. L-Glutamate + L-Aspartate 4-semialdehyde <=> 2-Oxoglutarate + L-2,4-Diaminobutanoate (R06977, EC 2.6.1.76). Catalysed by diaminobutyrate-2-oxoglutarate transaminase: Psest_4091.
  Pyruvate => Oxaloacetate. ATP + Pyruvate + HCO3- <=> ADP + Orthophosphate + Oxaloacetate (R00344, EC 6.4.1.1). Catalysed by pyruvate carboxylase subunit A: Psest_4085; pyruvate carboxylase subunit B: Psest_4084.
  3-Methyl-2-oxobutanoic acid => alpha-Isopropylmalate. alpha-Isopropylmalate + CoA <=> Acetyl-CoA + 3-Methyl-2-oxobutanoic acid + H2O (R01213, EC 2.3.3.13). Catalysed by 2-isopropylmalate synthase: Psest_1056, Psest_1277.
  alpha-Isopropylmalate => (2R,3S)-3-Isopropylmalate. (2R,3S)-3-Isopropylmalate <=> alpha-Isopropylmalate (R10170, EC 4.2.1.33). Catalysed by 3-isopropylmalate/(R)-2-methylmalate dehydratase large subunit: Psest_2591; 3-isopropylmalate/(R)-2-methylmalate dehydratase small subunit: Psest_2590.
  (2R,3S)-3-Isopropylmalate => 4-Methyl-2-oxopentanoate. (2R,3S)-3-Isopropylmalate + NAD+ <=> 4-Methyl-2-oxopentanoate + CO2 + NADH + H+ (R10052, EC 1.1.1.85). Catalysed by 3-isopropylmalate dehydrogenase: Psest_2589.
  L-Aspartate <=> Oxaloacetate. L-Aspartate + 2-Oxoglutarate <=> Oxaloacetate + L-Glutamate (R00355, EC 2.6.1.1). Catalysed by aspartate aminotransferase: Psest_0779.
  L-Aspartate => L-Asparagine. ATP + L-Aspartate + L-Glutamine + H2O <=> AMP + Diphosphate + L-Asparagine + L-Glutamate (R00578, EC 6.3.5.4). Catalysed by asparagine synthase (glutamine-hydrolysing): Psest_2930.
  L-Glutamate => L-Glutamine. ATP + L-Glutamate + Ammonia <=> ADP + Orthophosphate + L-Glutamine (R00253, EC 6.3.1.2). Catalysed by glutamine synthetase: Psest_2367, Psest_3928, Psest_4286, Psest_4288.
  L-Glutamine => L-Glutamate. 2 L-Glutamate + NADP+ <=> L-Glutamine + 2-Oxoglutarate + NADPH + H+ (R00114, EC 1.4.1.13). Catalysed by glutamate synthase (NADPH) large chain: Psest_3711; glutamate synthase (NADPH) small chain: Psest_3710.
  L-Threonine <=> Glycine. L-Threonine <=> Glycine + Acetaldehyde (R00751, EC 4.1.2.48). Catalysed by threonine aldolase: Psest_2990.
  Glycine <=> L-Serine. 5,10-Methylenetetrahydrofolate + Glycine + H2O <=> Tetrahydrofolate + L-Serine (R00945, EC 2.1.2.1). Catalysed by glycine hydroxymethyltransferase: Psest_3404.
  L-Serine => Pyruvate. L-Serine <=> Pyruvate + Ammonia (R00220, EC 4.3.1.17, 4.3.1.19). Catalysed by L-serine dehydratase: Psest_0784; threonine dehydratase: Psest_3866.
  2-Oxoglutarate <=> L-Glutamate. L-Alanine + 2-Oxoglutarate <=> Pyruvate + L-Glutamate (R00258, EC 2.6.1.2). Catalysed by alanine-synthesizing transaminase: Psest_1772.
  (S)-1-Pyrroline-5-carboxylate => L-Proline. L-Proline + NAD+ <=> (S)-1-Pyrroline-5-carboxylate + NADH + H+ (R01248, EC 1.5.1.2). Catalysed by pyrroline-5-carboxylate reductase: Psest_0283.
  O-Phospho-L-serine => L-Cysteine. O-Phospho-L-serine + Hydrogen sulfide <=> L-Cysteine + Orthophosphate (R07274, EC 2.5.1.47). Catalysed by cysteine synthase: Psest_1855.
  L-Phenylalanine => L-Tyrosine. Tetrahydrobiopterin + L-Phenylalanine + Oxygen <=> Dihydrobiopterin + L-Tyrosine + H2O (R01795, EC 1.14.16.1). Catalysed by phenylalanine-4-hydroxylase: Psest_0781.
  O-Acetyl-L-serine => S-Sulfo-L-cysteine. O-Acetyl-L-serine + Thiosulfate <=> S-Sulfo-L-cysteine + Acetate (R03132, EC 2.5.1.144). Catalysed by S-sulfo-L-cysteine synthase (O-acetyl-L-serine-dependent): Psest_1638.
  L-Histidinol => L-Histidine. L-Histidinol + 2 NAD+ + H2O <=> L-Histidine + 2 NADH + 2 H+ (R01158, EC 1.1.1.23). Catalysed by histidinol dehydrogenase: Psest_3298.
  L-Leucine <=> 4-Methyl-2-oxopentanoate. L-Leucine + 2-Oxoglutarate <=> 4-Methyl-2-oxopentanoate + L-Glutamate (R01090, EC 2.6.1.42). Catalysed by branched-chain amino acid aminotransferase: Psest_0450.

This pathway is Biosynthesis of amino acids - Stutzerimonas stutzeri RCH2.
KEGG pathway psh01230
Class: Pathway map

This map presents a modular architecture of the biosynthesis pathways of twenty amino acids, which may be viewed as consisting of the core part and its extensions. The core part is the KEGG module for conversion of three-carbon compounds from glyceraldehyde-3P to pyruvate, together with the pathways around serine and glycine. This KEGG module is the most conserved one in the KEGG MODULE database and is found in almost all the completely sequenced genomes. The extensions are the pathways containing the reaction modules RM001, RM033, RM032, and RM002 for biosynthesis of branched-chain amino acids (left) and basic amino acids (bottom), and the pathways for biosynthesis of histidine and aromatic amino acids (top right). It is interesting to note that the so-called essential amino acids that cannot be synthesized in human and other organisms generally appear in these extensions. Furthermore, the bottom extension of basic amino acids appears to be most divergent containing multiple pathways for lysine biosynthesis and multiple gene sets for arginine biosynthesis.

Modules complete in this genome:
  Valine/isoleucine biosynthesis, pyruvate => valine / 2-oxobutanoate => isoleucine (M00019)
  Serine biosynthesis, glycerate-3P => serine (M00020)
  Cysteine biosynthesis, serine => cysteine (M00021)
  Shikimate pathway, phosphoenolpyruvate + erythrose-4P => chorismate (M00022)
  Tryptophan biosynthesis, chorismate => tryptophan (M00023)
  Phenylalanine biosynthesis, chorismate => phenylpyruvate => phenylalanine (M00024)
  Histidine biosynthesis, PRPP => histidine (M00026)
  Ectoine biosynthesis, aspartate => ectoine (M00033)
  Tyrosine biosynthesis, chorismate => arogenate => tyrosine (M00040)
  Citrate cycle, first carbon oxidation, oxaloacetate => 2-oxoglutarate (M00010)
  Glycolysis, core module involving three-carbon compounds (M00002)
  PRPP biosynthesis, ribose-5P => PRPP (M00005)
  Pentose phosphate pathway, non-oxidative phase, fructose-6P => ribose-5P (M00007)
  Proline biosynthesis, glutamate => proline (M00015)
  Lysine biosynthesis, succinyl-DAP pathway, aspartate => lysine (M00016)
  Threonine biosynthesis, aspartate => homoserine => threonine (M00018)
  Isoleucine biosynthesis, threonine => 2-oxobutanoate => isoleucine (M00570)
  Leucine biosynthesis, 2-oxoisovalerate => 2-oxoisocaproate (M00432)
  Arginine biosynthesis, ornithine => arginine (M00844)
